Path2Models BMID000000142348: genome-scale metabolic model of Bordetella parapertussis (strain Bpp5)
Generated automatically from KEGG and MetaCyc with the SuBliMinaL Toolbox for the Path2Models project (PMID 24180668). The file also holds 1041 placeholder transport steps without genes, one for each metabolite, which are not listed.

The model has 993 reactions, 2024 metabolites and 736 genes. Metabolites by compartment: intracellular 996, extracellular 995, biomass 33.
The model assigns no subsystems; reactions are grouped by the KEGG pathway of their KEGG reaction, so a group may be only a fragment of its pathway. Arrows are two-way because the pipeline did not curate directions.

Subsystems (reactions, genes):
- Purine metabolism: 72, 58
- Fatty acid biosynthesis: 44, 30
- Arginine and proline metabolism: 43, 50
- Pyrimidine metabolism: 41, 40
- Pyruvate metabolism: 40, 72
- Glycine, serine and threonine metabolism: 35, 43
- Glycolysis / Gluconeogenesis: 32, 44
- Carbon fixation pathways in prokaryotes: 32, 89
- Cysteine and methionine metabolism: 32, 26
- Phenylalanine, tyrosine and tryptophan biosynthesis: 31, 24
- Glyoxylate and dicarboxylate metabolism: 29, 47
- Alanine, aspartate and glutamate metabolism: 29, 34
- Methane metabolism: 28, 45
- Fatty acid degradation: 28, 33
- Citrate cycle (TCA cycle): 26, 42
- One carbon pool by folate: 25, 17
- Valine, leucine and isoleucine biosynthesis: 24, 30
- Aminoacyl-tRNA biosynthesis: 23, 29
- Amino sugar and nucleotide sugar metabolism: 22, 22
- Valine, leucine and isoleucine degradation: 22, 48
- Ubiquinone and other terpenoid-quinone biosynthesis: 22, 18
- Reactions with no subsystem: 21, 66
- Butanoate metabolism: 21, 67
- Folate biosynthesis: 21, 14
- Propanoate metabolism: 20, 40
- Fatty acid elongation: 20, 26
- Carbon fixation in photosynthetic organisms: 19, 18
- Phenylalanine metabolism: 19, 45
- Glycerophospholipid metabolism: 18, 16
- Lipopolysaccharide biosynthesis: 18, 16
- Nicotinate and nicotinamide metabolism: 18, 20
- Porphyrin and chlorophyll metabolism: 18, 15
- Tryptophan metabolism: 17, 34
- Tyrosine metabolism: 17, 23
- Biotin metabolism: 17, 24
- Pentose phosphate pathway: 16, 13
- Terpenoid backbone biosynthesis: 16, 20
- Pantothenate and CoA biosynthesis: 16, 22
- Benzoate degradation: 13, 33
- Lysine biosynthesis: 13, 16
- Nitrogen metabolism: 12, 18
- Histidine metabolism: 12, 16
- Glutathione metabolism: 12, 22
- Aminobenzoate degradation: 11, 22
- Peptidoglycan biosynthesis: 11, 9
- Riboflavin metabolism: 11, 7
- Biosynthesis of unsaturated fatty acids: 10, 24
- Lysine degradation: 10, 32
- Sulfur metabolism: 10, 9
- beta-Alanine metabolism: 10, 19
- Fructose and mannose metabolism: 9, 6
- Chlorocyclohexane and chlorobenzene degradation: 9, 6
- Vitamin B6 metabolism: 9, 7
- Glycerolipid metabolism: 8, 10
- Chloroalkane and chloroalkene degradation: 8, 8
- Thiamine metabolism: 8, 7
- Starch and sucrose metabolism: 7, 7
- Ascorbate and aldarate metabolism: 7, 8
- Geraniol degradation: 7, 12
- Inositol phosphate metabolism: 6, 6
- Cyanoamino acid metabolism: 6, 13
- Taurine and hypotaurine metabolism: 6, 18
- C5-Branched dibasic acid metabolism: 6, 21
- Selenocompound metabolism: 6, 10
- Lipoic acid metabolism: 6, 3
- D-Glutamine and D-glutamate metabolism: 5, 10
- Caprolactam degradation: 5, 14
- Dioxin degradation: 5, 4
- Streptomycin biosynthesis: 5, 6
- Pentose and glucuronate interconversions: 4, 7
- Synthesis and degradation of ketone bodies: 4, 18
- Styrene degradation: 4, 6
- D-Alanine metabolism: 4, 7
- Toluene degradation: 4, 6
- Nitrotoluene degradation: 4, 4
- Primary bile acid biosynthesis: 4, 2
- Galactose metabolism: 3, 4
- Glucosinolate biosynthesis: 3, 2
- D-Arginine and D-ornithine metabolism: 3, 2
- Polyketide sugar unit biosynthesis: 3, 3
- Arachidonic acid metabolism: 3, 7
- Limonene and pinene degradation: 3, 10
- Carotenoid biosynthesis: 3, 1
- Novobiocin biosynthesis: 2, 8
- Isoquinoline alkaloid biosynthesis: 2, 7
- Tropane, piperidine and pyridine alkaloid biosynthesis: 2, 7
- Fluorobenzoate degradation: 2, 2
- Phosphonate and phosphinate metabolism: 2, 3
- Xylene degradation: 2, 4
- Polycyclic aromatic hydrocarbon degradation: 2, 1
- Naphthalene degradation: 2, 1
- Butirosin and neomycin biosynthesis: 2, 1
- Retinol metabolism: 2, 1
- Atrazine degradation: 1, 3
- Benzoxazinoid biosynthesis: 1, 1
- Biosynthesis of vancomycin group antibiotics: 1, 1
- Tetracycline biosynthesis: 1, 6
- Aflatoxin biosynthesis: 1, 6
- Biosynthesis of type II polyketide products: 1, 1
- Zeatin biosynthesis: 1, 1
- Ethylbenzene degradation: 1, 3
- Biosynthesis of ansamycins: 1, 1

Biomass reaction BIOMASS_REACTION: glycine + L-tyrosine zwitterion + L-aspartate(1-) + L-lysinium(1+) + L-threonine zwitterion + L-isoleucine zwitterion + L-leucine zwitterion + L-valine zwitterion + L-argininium(1+) + L-asparagine zwitterion + glutamate(1-) + L-glutamine zwitterion + L-proline + L-histidine zwitterion + L-alanine zwitterion + L-serine + L-cysteine zwitterion + L-methionine zwitterion + L-phenylalanine + L-tryptophan zwitterion + AMP + GMP(3-) + CMP + UMP(2-) + dAMP + dGMP(2-) + dCMP(2-) + dTMP + glycogen + ATP => ADP + phosphate + biomass